Anaplerotic Reactions in an organism or community that the file does not name
Subsystem of salb_target_model_sco (kaist-sbml/gem), a genome-scale metabolic model of an organism or community that the file does not name. It holds 7 reactions and 9 genes.

1. Isocitrate lyase (ICL), EC 4.1.3.1
   Isocitrate → Glyoxylate + Succinate  (cytoplasm)
   Genes: XNR_RS15675

2. malate synthase (MALS), EC 2.3.3.9
   Acetyl-CoA + Glyoxylate + H2O → H+ + CoA + L-Malate  (cytoplasm)
   Genes: XNR_RS02815 or XNR_RS15680 or XNR_RS00700

3. malic enzyme (NAD) (ME1), EC 1.1.1.38, 1.1.1.39
   L-Malate + NAD+ → NADH + Pyruvate + CO2  (cytoplasm)
   Genes: XNR_RS09145 or XNR_RS07635

4. malic enzyme (NADP) (ME2), EC 1.1.1.40
   NADP+ + L-Malate → Pyruvate + NADPH + CO2  (cytoplasm)
   Genes: XNR_RS09145 or XNR_RS07635

5. inorganic diphosphatase (PPA), EC 3.6.1.1
   Diphosphate + H2O → 2 Phosphate + H+  (cytoplasm)
   Genes: XNR_RS16990

6. phosphoenolpyruvate carboxykinase (GTP) (PEPCK)
   Oxaloacetate + GTP → CO2 + GDP + Phosphoenolpyruvate  (cytoplasm)
   Genes: XNR_RS20105

7. phosphoenolpyruvate carboxylase (PPC), EC 4.1.1.31
   Phosphoenolpyruvate + H2O + CO2 → Phosphate + H+ + Oxaloacetate  (cytoplasm)
   Genes: XNR_RS10265

Genes: XNR_RS15675, XNR_RS02815, XNR_RS15680, XNR_RS00700, XNR_RS09145, XNR_RS07635, XNR_RS20105, XNR_RS16990, XNR_RS10265